Citrate cycle (TCA cycle) in Mycoplasmoides gallisepticum str. R(low)
Subsystem of KBase model GCF_000092585.1, a genome-scale metabolic model of Mycoplasmoides gallisepticum str. R(low). It holds 3 reactions.
The model file names no subsystems; reactions are grouped by the subsystem or pathway that their identifiers have in BiGG, VMH, KEGG or MetaCyc, so a group may be only a fragment of its pathway.

- NAD + Isocitrate => NADH + CO2 + 2-Oxoglutarate in the cytosol. Isocitrate:NAD+ oxidoreductase (decarboxylating) (EC 1.1.1.286, 1.1.1.41), no gene assigned.
- ATP + Pyruvate + H2CO3 => ADP + Phosphate + Oxaloacetate + H+ in the cytosol. Pyruvate:carbon-dioxide ligase (ADP-forming) (EC 6.4.1.1), no gene assigned.
- ADP + Phosphate + Acetyl-CoA + Oxaloacetate => ATP + CoA + Citrate in the cytosol. acetyl-CoA:oxaloacetate C-acetyltransferase [(pro-S)-carboxymethyl-forming, ADP-phosphorylating] (EC 2.3.3.8), no gene assigned.